EMBL GEMs Libanicoccus massiliensis Marseille P3237: Glycine and Serine Metabolism
Organism: Libanicoccus massiliensis Marseille P3237
3 reactions and 6 genes.
The model file names no subsystems; reactions are grouped by the subsystem or pathway that their identifiers have in BiGG, VMH, KEGG or MetaCyc, so a group may be only a fragment of its pathway.

1. Phosphoglycerate dehydrogenase, EC 1.1.1.95
   3-Phospho-D-glycerate + Nicotinamide adenine dinucleotide -> 3-Phosphohydroxypyruvate + H+ + Nicotinamide adenine dinucleotide - reduced  (cytosol)
   Genes: WP_073294275.1 or WP_073295535.1

2. Phosphoserine transaminase, EC 2.6.1.52
   3-Phosphohydroxypyruvate + L-Glutamate -> 2-Oxoglutarate + O-Phospho-L-serine  (cytosol)
   Genes: WP_073294278.1

3. Phosphoserine phosphatase (L-serine), EC 3.1.3.3
   H2O + O-Phospho-L-serine -> Phosphate + L-Serine  (cytosol)
   Genes: WP_073295968.1 or WP_073297315.1 or WP_073297508.1